D-Glutamine and D-glutamate metabolism in Bacillus cereus 03BB108
Subsystem of Bacillus_cereus_03BB108_SEED_model (yw595/SEED), a genome-scale metabolic model of Bacillus cereus 03BB108. It holds 3 reactions and 4 genes.
The model file names no subsystems; reactions are grouped by the subsystem or pathway that their identifiers have in BiGG, VMH, KEGG or MetaCyc, so a group may be only a fragment of its pathway.

1. L-Glutamate racemase, EC 5.1.1.3
   L-Glutamate <=> D-Glutamate  (cytosol)
   Genes: (peg.2343) or (peg.4581)

2. UDP-N-acetylmuramoyl-L-alanine:D-glutamate ligase(ADP-forming), EC 6.3.2.9
   ATP + D-Glutamate + UDP-N-acetylmuramoyl-L-alanine => ADP + Phosphate + H+ + UDP-N-acetylmuramoyl-L-alanyl-D-glutamate  (cytosol)
   Genes: peg.3370

3. UDP-N-acetylmuramate:L-alanine ligase (ADP-forming), EC 6.3.2.8
   ATP + L-Alanine + UDP-MurNAc => ADP + Phosphate + H+ + UDP-N-acetylmuramoyl-L-alanine  (cytosol)
   Genes: peg.1322